# Metabolic pathways - Pseudomonas putida NBRC 14164 (part 10 of 10)
KEGG pathway ppun01100
Organism: Pseudomonas putida NBRC 14164 (Prokaryotes > Bacteria > other Gammaproteobacteria > Pseudomonas)
The steps and any description are KEGG's general ones. This genome's genes are matched to them by orthology.

Further reactions
- N-Methylhistamine <=> Methylimidazole acetaldehyde. N-Methylhistamine + H2O + Oxygen <=> Methylimidazole acetaldehyde + Ammonia + Hydrogen peroxide (R04674, EC 1.4.3.4). Catalysed by monoamine oxidase: lao, PP4_50490.
- Nicotinamide-beta-riboside <=> Nicotinamide D-ribonucleotide. Nicotinamide D-ribonucleotide + H2O <=> Nicotinamide-beta-riboside + Orthophosphate (R02323, EC 3.1.3.5). Catalysed by 5'-nucleotidase: PP4_19590; 5'/3'-nucleotidase: surE.
- Nicotinamide D-ribonucleotide <=> NAD+. NAD+ + H2O <=> AMP + Nicotinamide D-ribonucleotide (R00103, EC 3.6.1.22, 3.6.1.9). Catalysed by NAD+ diphosphatase: nudC; nucleoside triphosphate diphosphatase: mazG.
- Nicotinamide D-ribonucleotide <=> NAD+. ATP + Nicotinamide D-ribonucleotide <=> Diphosphate + NAD+ (R00137, EC 2.7.7.18). Catalysed by nicotinate-nucleotide adenylyltransferase: nadD.
- Nicotinamide D-ribonucleotide <=> Nicotinate D-ribonucleotide. Nicotinamide D-ribonucleotide + H2O <=> Nicotinate D-ribonucleotide + Ammonia (R02322, EC 3.5.1.42). Catalysed by nicotinamide-nucleotide amidase: PP4_41400.
- 2-Dehydro-3-deoxy-L-rhamnonate <=> 2,4-Diketo-3-deoxy-L-fuconate. 2-Dehydro-3-deoxy-L-rhamnonate + NAD+ <=> 2,4-Diketo-3-deoxy-L-fuconate + NADH + H+ (R11339, EC 1.1.1.401). Catalysed by 2-dehydro-3-deoxy-L-rhamnonate dehydrogenase (NAD+): PP4_22550.
- Deoxyuridine <=> dUMP. dUMP + H2O <=> Deoxyuridine + Orthophosphate (R02102, EC 3.1.3.5). Catalysed by 5'-nucleotidase: PP4_19590; 5'/3'-nucleotidase: surE.
- (R)-Lactaldehyde <=> Methylglyoxal. (R)-Lactaldehyde + NAD+ <=> Methylglyoxal + NADH + H+ (R02527, EC 1.1.1.79). Catalysed by glyoxylate/hydroxypyruvate reductase: ghrA.
- (R)-S-Lactoylglutathione <=> Methylglyoxal. (R)-S-Lactoylglutathione <=> Glutathione + Methylglyoxal (R02530, EC 4.4.1.5). Catalysed by lactoylglutathione lyase: gloA (PP4_20220).
- 2-Keto-D-gluconic acid <=> 6-Phospho-2-dehydro-D-gluconate. ATP + 2-Keto-D-gluconic acid <=> ADP + 6-Phospho-2-dehydro-D-gluconate (R02658, EC 2.7.1.13). Catalysed by dehydrogluconokinase: kguK (PP4_27680).
- 6-Phospho-2-dehydro-D-gluconate <=> 6-Phospho-D-gluconate. 6-Phospho-D-gluconate + NAD+ <=> 6-Phospho-2-dehydro-D-gluconate + NADH + H+ (R02032, EC 1.1.1.43). Catalysed by phosphogluconate 2-dehydrogenase: kguD (PP4_27660).
- 6-Phospho-2-dehydro-D-gluconate <=> 6-Phospho-D-gluconate. 6-Phospho-D-gluconate + NADP+ <=> 6-Phospho-2-dehydro-D-gluconate + NADPH + H+ (R02034, EC 1.1.1.43). Catalysed by phosphogluconate 2-dehydrogenase: kguD.
- beta-D-Fructose 6-phosphate <=> alpha-D-Glucose 6-phosphate. alpha-D-Glucose 6-phosphate <=> beta-D-Fructose 6-phosphate (R02740, EC 5.3.1.9). Catalysed by glucose-6-phosphate isomerase: pgi.
- 2-Deoxy-D-ribose 5-phosphate <=> Deoxyribose. 2-Deoxy-D-ribose 5-phosphate + ADP <=> Deoxyribose + ATP (R02750, EC 2.7.1.15). Catalysed by ribokinase: rbsK.
- 3-Oxoacyl-[acyl-carrier protein] <=> (3R)-3-Hydroxyacyl-[acyl-carrier protein]. (3R)-3-Hydroxyacyl-[acyl-carrier protein] + NADP+ <=> 3-Oxoacyl-[acyl-carrier protein] + NADPH + H+ (R02767, EC 1.1.1.100). Catalysed by 3-oxoacyl-[acyl-carrier protein] reductase: PP4_06540, PP4_19720, PP4_27020, fabG, PP4_39300.
- (3R)-3-Hydroxyacyl-[acyl-carrier protein] <=> trans-2,3-Dehydroacyl-[acyl-carrier protein]. (3R)-3-Hydroxyacyl-[acyl-carrier protein] <=> trans-2,3-Dehydroacyl-[acyl-carrier protein] + H2O (R10208, EC 4.2.1.59). Catalysed by 3-hydroxyacyl-[acyl-carrier protein] dehydratase / trans-2-decenoyl-[acyl-carrier protein] isomerase: fabA; 3-hydroxyacyl-[acyl-carrier-protein] dehydratase: fabZ.
- UDP-N-acetylmuramoyl-L-alanine <=> UDP-N-acetylmuramoyl-L-alanyl-D-glutamate. ATP + UDP-N-acetylmuramoyl-L-alanine + D-Glutamate <=> ADP + Orthophosphate + UDP-N-acetylmuramoyl-L-alanyl-D-glutamate (R02783, EC 6.3.2.9). Catalysed by UDP-N-acetylmuramoylalanine--D-glutamate ligase: murD (PP4_08450).
- UDP-N-acetylmuramoyl-L-alanyl-gamma-D-glutamyl-L-lysine <=> UDPMurNAc(oyl-L-Ala-D-gamma-Glu-L-Lys-D-Ala-D-Ala). ATP + UDP-N-acetylmuramoyl-L-alanyl-gamma-D-glutamyl-L-lysine + D-Alanyl-D-alanine <=> ADP + Orthophosphate + UDPMurNAc(oyl-L-Ala-D-gamma-Glu-L-Lys-D-Ala-D-Ala) (R04573, EC 6.3.2.10). Catalysed by UDP-N-acetylmuramoyl-tripeptide--D-alanyl-D-alanine ligase: murF.
- UDPMurNAc(oyl-L-Ala-D-gamma-Glu-L-Lys-D-Ala-D-Ala) <=> MurAc(oyl-L-Ala-D-gamma-Glu-L-Lys-D-Ala-D-Ala)-diphospho-undecaprenol. UDPMurNAc(oyl-L-Ala-D-gamma-Glu-L-Lys-D-Ala-D-Ala) + di-trans,poly-cis-Undecaprenyl phosphate <=> UMP + MurAc(oyl-L-Ala-D-gamma-Glu-L-Lys-D-Ala-D-Ala)-diphospho-undecaprenol (R05629, EC 2.7.8.13). Catalysed by phospho-N-acetylmuramoyl-pentapeptide-transferase: mraY.
- MurAc(oyl-L-Ala-D-gamma-Glu-L-Lys-D-Ala-D-Ala)-diphospho-undecaprenol <=> Undecaprenyl-diphospho-N-acetylmuramoyl-(N-acetylglucosamine)-L-alanyl-gamma-D-glutamyl-L-lysyl-D-alanyl-D-alanine. MurAc(oyl-L-Ala-D-gamma-Glu-L-Lys-D-Ala-D-Ala)-diphospho-undecaprenol + UDP-N-acetyl-alpha-D-glucosamine <=> Undecaprenyl-diphospho-N-acetylmuramoyl-(N-acetylglucosamine)-L-alanyl-gamma-D-glutamyl-L-lysyl-D-alanyl-D-alanine + UDP (R05662, EC 2.4.1.227). Catalysed by UDP-N-acetylglucosamine--N-acetylmuramyl-(pentapeptide) pyrophosphoryl-undecaprenol N-acetylglucosamine transferase: murG.
- XTP <=> Xanthosine 5'-phosphate. XTP + H2O <=> Xanthosine 5'-phosphate + Diphosphate (R02720, EC 3.6.1.66). Catalysed by XTP/dITP diphosphohydrolase: rdgB.
- 5-Hydroxyindoleacetaldehyde <=> Serotonin. Serotonin + H2O + Oxygen <=> 5-Hydroxyindoleacetaldehyde + Ammonia + Hydrogen peroxide (R02908, EC 1.4.3.4). Catalysed by monoamine oxidase: lao, PP4_50490.
- Pantetheine <=> Pantetheine 4'-phosphate. ATP + Pantetheine <=> ADP + Pantetheine 4'-phosphate (R02971, EC 2.7.1.33). Catalysed by type III pantothenate kinase: coaX.
- UDP-N-acetylmuramoyl-L-alanine <=> UDP-N-acetylmuramate. ATP + UDP-N-acetylmuramate + L-Alanine <=> ADP + Orthophosphate + UDP-N-acetylmuramoyl-L-alanine (R03193, EC 6.3.2.8). Catalysed by UDP-N-acetylmuramate--alanine ligase: murC (PP4_08480).
- 4-Trimethylammoniobutanal <=> 4-Trimethylammoniobutanoate. 4-Trimethylammoniobutanal + NAD+ + H2O <=> 4-Trimethylammoniobutanoate + NADH + H+ (R03283, EC 1.2.1.3). Catalysed by aldehyde dehydrogenase (NAD+): yfmT, PP4_21020, PP4_48050.
- 2-Carboxy-2,5-dihydro-5-oxofuran-2-acetate <=> 3-Carboxy-cis,cis-muconate (R03307, EC 5.5.1.2). Catalysed by 3-carboxy-cis,cis-muconate cycloisomerase: pcaB (PP4_09270).
- 3-Carboxy-cis,cis-muconate <=> 3,4-Dihydroxybenzoate. 3,4-Dihydroxybenzoate + Oxygen <=> 3-Carboxy-cis,cis-muconate (R01631, EC 1.13.11.3). Catalysed by protocatechuate 3,4-dioxygenase, alpha subunit: pcaG (PP4_07000); protocatechuate 3,4-dioxygenase, beta subunit: pcaH (PP4_06990).
- 2-Carboxy-2,5-dihydro-5-oxofuran-2-acetate <=> 2-Oxo-2,3-dihydrofuran-5-acetate. 2-Carboxy-2,5-dihydro-5-oxofuran-2-acetate <=> 2-Oxo-2,3-dihydrofuran-5-acetate + CO2 (R03470, EC 4.1.1.44). Catalysed by 4-carboxymuconolactone decarboxylase: pcaC (PP4_09290), PP4_21750, PP4_47710.
- 3'-AMP <=> Adenosine. 3'-AMP + H2O <=> Adenosine + Orthophosphate (R01562, EC 3.1.3.6). Catalysed by 5'/3'-nucleotidase: surE.
- 3'-UMP <=> Uridine. 3'-UMP + H2O <=> Uridine + Orthophosphate (R01877, EC 3.1.3.6). Catalysed by 5'/3'-nucleotidase: surE.
- Cyanate <=> Carbamate. Cyanate + H+ + HCO3- <=> CO2 + Carbamate (R03546, EC 4.2.1.104). Catalysed by cyanate lyase: cynS (PP4_36660).
- Carbamate <=> Carbamoyl phosphate. ATP + Carbamate <=> ADP + Carbamoyl phosphate (R01395, EC 2.7.2.2, 6.3.5.5). Catalysed by carbamate kinase: arcC; carbamoyl-phosphate synthase large subunit: carB; carbamoyl-phosphate synthase small subunit: carA.
- Hydrogen selenide <=> Selenophosphoric acid. ATP + Hydrogen selenide + H2O <=> AMP + Selenophosphoric acid + Orthophosphate (R03595, EC 2.7.9.3). Catalysed by selenide, water dikinase: selD (PP4_44560).
- Selenophosphoric acid <=> L-Selenocysteinyl-tRNA(Sec). L-Seryl-tRNA(Sec) + Selenophosphoric acid <=> L-Selenocysteinyl-tRNA(Sec) + Orthophosphate (R08219, EC 2.9.1.1). Catalysed by L-seryl-tRNA(Ser) seleniumtransferase: selA (PP4_05270).
- Glutaminyl-tRNA <=> L-Glutamine. ATP + L-Glutamine + tRNA(Gln) <=> AMP + Diphosphate + Glutaminyl-tRNA (R03652, EC 6.1.1.18). Catalysed by glutaminyl-tRNA synthetase: glnS (PP4_29150).
- 5,6-Dihydroxyindole <=> Indole-5,6-quinone. 2 5,6-Dihydroxyindole + Oxygen <=> 2 Indole-5,6-quinone + 2 H2O (R04884, EC 1.14.18.1). Catalysed by tyrosinase: PP4_19320.
- 2-Dehydro-3-deoxy-L-fuconate <=> L-Fuconate. L-Fuconate <=> 2-Dehydro-3-deoxy-L-fuconate + H2O (R03688, EC 4.2.1.68). Catalysed by L-fuconate dehydratase: PP4_29860.
- Aminoacetone <=> Methylglyoxal. Aminoacetone + H2O + Oxygen <=> Methylglyoxal + Ammonia + Hydrogen peroxide (R02529, EC 1.4.3.4). Catalysed by monoamine oxidase: lao, PP4_50490.
- Phylloquinone <=> Phylloquinol. Phylloquinone + NADH + H+ <=> Phylloquinol + NAD+ (R03816, EC 1.6.5.2). Catalysed by NAD(P)H dehydrogenase (quinone): PP4_21030, PP4_30120, PP4_33790, PP4_36770; NAD(P)H dehydrogenase (quinone): wrbA.
- Glutaminyl-tRNA <=> L-Glutamyl-tRNA(Gln). Glutaminyl-tRNA + L-Glutamate + Orthophosphate + ADP <=> L-Glutamyl-tRNA(Gln) + L-Glutamine + ATP + H2O (R03905, EC 6.3.5.7). Catalysed by aspartyl-tRNA(Asn)/glutamyl-tRNA(Gln) amidotransferase subunit A: gatA (PP4_43770); aspartyl-tRNA(Asn)/glutamyl-tRNA(Gln) amidotransferase subunit B: gatB (PP4_43780); aspartyl-tRNA(Asn)/glutamyl-tRNA(Gln) amidotransferase subunit C: gatC (PP4_43760).
- 3'-CMP <=> Cytidine. 3'-CMP + H2O <=> Cytidine + Orthophosphate (R02370, EC 3.1.3.6). Catalysed by 5'/3'-nucleotidase: surE.
- 3-Hydroxyisovaleryl-CoA <=> 3-Methylcrotonyl-CoA. 3-Hydroxyisovaleryl-CoA <=> 3-Methylcrotonyl-CoA + H2O (R04137, EC 4.2.1.17). Catalysed by enoyl-CoA hydratase: paaF, dcaE, PP4_35980; 3-hydroxyacyl-CoA dehydrogenase / enoyl-CoA hydratase / 3-hydroxybutyryl-CoA epimerase / enoyl-CoA isomerase: fadB.
- 2-Aminoethylphosphonate <=> Phosphonoacetaldehyde. 2-Aminoethylphosphonate + Pyruvate <=> Phosphonoacetaldehyde + L-Alanine (R04152, EC 2.6.1.37). Catalysed by 2-aminoethylphosphonate-pyruvate transaminase: phnW (PP4_36060).
- (2S,3S)-3-Hydroxy-2-methylbutanoyl-CoA <=> 2-Methylacetoacetyl-CoA. (2S,3S)-3-Hydroxy-2-methylbutanoyl-CoA + NAD+ <=> 2-Methylacetoacetyl-CoA + NADH + H+ (R04203, EC 1.1.1.35). Catalysed by 3-hydroxyacyl-CoA dehydrogenase / enoyl-CoA hydratase / 3-hydroxybutyryl-CoA epimerase / enoyl-CoA isomerase: fadB.
- (2S,3S)-3-Hydroxy-2-methylbutanoyl-CoA <=> 2-Methylbut-2-enoyl-CoA. (2S,3S)-3-Hydroxy-2-methylbutanoyl-CoA <=> 2-Methylbut-2-enoyl-CoA + H2O (R04204, EC 4.2.1.17). Catalysed by enoyl-CoA hydratase: paaF, dcaE, PP4_35980; 3-hydroxyacyl-CoA dehydrogenase / enoyl-CoA hydratase / 3-hydroxybutyryl-CoA epimerase / enoyl-CoA isomerase: fadB.
- 2-Methylbut-2-enoyl-CoA <=> (S)-2-Methylbutanoyl-CoA. (S)-2-Methylbutanoyl-CoA + Acceptor <=> 2-Methylbut-2-enoyl-CoA + Reduced acceptor (R03172, EC 1.3.8.1, 1.3.8.7). Catalysed by butyryl-CoA dehydrogenase: PP4_35990; acyl-CoA dehydrogenase: PP4_19770, PP4_20970, PP4_26580, PP4_35670.
- (1E)-4-Oxobut-1-ene-1,2,4-tricarboxylate <=> (1E,3E)-4-Hydroxybuta-1,3-diene-1,2,4-tricarboxylate (R07839, EC 5.3.2.8). Catalysed by 4-oxalomesaconate tautomerase: PP4_26410.
- 4-Carboxy-4-hydroxy-2-oxoadipate <=> (1E)-4-Oxobut-1-ene-1,2,4-tricarboxylate. 4-Carboxy-4-hydroxy-2-oxoadipate <=> (1E)-4-Oxobut-1-ene-1,2,4-tricarboxylate + H2O (R04478, EC 4.2.1.83). Catalysed by 4-oxalomesaconate hydratase: PP4_26430.
- 3-(3-Hydroxyphenyl)propanoic acid <=> 3-(2,3-Dihydroxyphenyl)propanoate. 3-(3-Hydroxyphenyl)propanoic acid + Oxygen + NADH + H+ <=> 3-(2,3-Dihydroxyphenyl)propanoate + H2O + NAD+ (R06786, EC 1.14.13.127). Catalysed by 3-(3-hydroxy-phenyl)propionate hydroxylase: PP4_19460.
- 5-Hydroxyindoleacetaldehyde <=> 5-Hydroxyindoleacetate. 5-Hydroxyindoleacetaldehyde + NAD+ + H2O <=> 5-Hydroxyindoleacetate + H+ + NADH (R04903, EC 1.2.1.3). Catalysed by aldehyde dehydrogenase (NAD+): yfmT, PP4_21020, PP4_48050.
- 5-Hydroxykynurenamine <=> 4,6-Dihydroxyquinoline. 5-Hydroxykynurenamine + H2O + Oxygen <=> 4,6-Dihydroxyquinoline + Ammonia + Hydrogen peroxide + H2O (R04908, EC 1.4.3.4). Catalysed by monoamine oxidase: lao, PP4_50490.
- 5-Hydroxykynurenamine <=> 5-Hydroxykynurenine. 5-Hydroxykynurenamine + CO2 <=> 5-Hydroxykynurenine (R04909, EC 4.1.1.28). Catalysed by aromatic-L-amino-acid/L-tryptophan decarboxylase: PP4_33460.
- Se-Methyl-L-selenocysteine <=> Methaneselenol. Se-Methyl-L-selenocysteine + H2O <=> Pyruvate + Ammonia + Methaneselenol (R09366, EC 4.4.1.1). Catalysed by cystathionine gamma-lyase: PP4_12060.
- Selenohomocysteine <=> L-Selenomethionine. Selenohomocysteine + 5-Methyltetrahydropteroyltri-L-glutamate <=> L-Selenomethionine + Tetrahydropteroyltri-L-glutamate (R09365, EC 2.1.1.13, 2.1.1.14). Catalysed by 5-methyltetrahydrofolate--homocysteine methyltransferase: metH; 5-methyltetrahydropteroyltriglutamate--homocysteine methyltransferase: PP4_07200, metE.
- L-Selenomethionine <=> Methaneselenol. L-Selenomethionine + H2O <=> Methaneselenol + Ammonia + 2-Oxobutanoate (R04770, EC 4.4.1.1, 4.4.1.11). Catalysed by cystathionine gamma-lyase: PP4_12060; methionine-gamma-lyase: mdeA.
- L-Selenomethionine <=> Selenomethionyl-tRNA(Met). ATP + L-Selenomethionine + tRNA(Met) <=> AMP + Diphosphate + Selenomethionyl-tRNA(Met) (R04773, EC 6.1.1.10). Catalysed by methionyl-tRNA synthetase: metG (PP4_10400).
- Guanosine 3'-phosphate <=> Guanosine. Guanosine 3'-phosphate + H2O <=> Guanosine + Orthophosphate (R02148, EC 3.1.3.6). Catalysed by 5'/3'-nucleotidase: surE.
- Ethanol <=> Acetaldehyde. Ethanol + 2 Ferricytochrome c <=> 2 Ferrocytochrome c + Acetaldehyde + 2 H+ (R05198, EC 1.1.2.8). Catalysed by alcohol dehydrogenase (cytochrome c): pedH (PP4_31590), pedE (PP4_31640).
- trans-3-Chloroacrylic acid <=> trans-3-Chloroallyl aldehyde. trans-3-Chloroallyl aldehyde + H2O <=> trans-3-Chloroacrylic acid + 2 H+ (R05237, EC 1.2.1.3). Catalysed by aldehyde dehydrogenase (NAD+): yfmT, PP4_21020, PP4_48050.
- trans-3-Chloroallyl aldehyde <=> trans-3-Chloro-2-propene-1-ol. trans-3-Chloro-2-propene-1-ol + NAD+ <=> trans-3-Chloroallyl aldehyde + NADH + H+ (R05233, EC 1.1.1.1). Catalysed by S-(hydroxymethyl)glutathione dehydrogenase / alcohol dehydrogenase: adhC; alcohol dehydrogenase, propanol-preferring: adhP.
- cis-3-Chloroacrylic acid <=> cis-3-Chloroallyl aldehyde. cis-3-Chloroallyl aldehyde + H2O <=> cis-3-Chloroacrylic acid + 2 H+ (R05238, EC 1.2.1.3). Catalysed by aldehyde dehydrogenase (NAD+): yfmT, PP4_21020, PP4_48050.
- cis-3-Chloroallyl aldehyde <=> cis-3-Chloro-2-propene-1-ol. cis-3-Chloro-2-propene-1-ol + NAD+ <=> cis-3-Chloroallyl aldehyde + NADH + H+ (R05234, EC 1.1.1.1). Catalysed by S-(hydroxymethyl)glutathione dehydrogenase / alcohol dehydrogenase: adhC; alcohol dehydrogenase, propanol-preferring: adhP.
- Chloroacetic acid <=> Chloroacetaldehyde. Chloroacetaldehyde + NAD+ + H2O <=> Chloroacetic acid + NADH + H+ (R05286, EC 1.2.1.3). Catalysed by aldehyde dehydrogenase (NAD+): yfmT, PP4_21020, PP4_48050.
- Chloroacetaldehyde <=> 2-Chloroethanol. 2-Chloroethanol + 2 Ferricytochrome c <=> Chloroacetaldehyde + 2 Ferrocytochrome c + 2 H+ (R05285, EC 1.1.2.8). Catalysed by alcohol dehydrogenase (cytochrome c): pedH, pedE.
- 2-Chloromaleylacetate <=> 2-Maleylacetate. 2-Chloromaleylacetate + NADH <=> 2-Maleylacetate + NAD+ + Cl- (R05355, EC 1.3.1.32). Catalysed by maleylacetate reductase: macA.
- D-Galactarate <=> 5-Dehydro-4-deoxy-D-glucarate. D-Galactarate <=> 5-Dehydro-4-deoxy-D-glucarate + H2O (R05608, EC 4.2.1.42). Catalysed by galactarate dehydratase: garD (PP4_22260).
- Cobalt-precorrin 3 <=> Cobalt-precorrin 4. Cobalt-precorrin 3 + S-Adenosyl-L-methionine <=> Cobalt-precorrin 4 + S-Adenosyl-L-homocysteine (R05809, EC 2.1.1.131). Catalysed by cobalt-precorrin 5A hydrolase / cobalt-factor III methyltransferase / precorrin-3B C17-methyltransferase: cobJ.
- L-Allothreonine <=> Glycine. L-Allothreonine <=> Glycine + Acetaldehyde (R06171, EC 4.1.2.48). Catalysed by threonine aldolase: ltaE.
- (R,R)-Tartaric acid <=> 2-Hydroxy-3-oxosuccinate. (R,R)-Tartaric acid + NAD+ <=> 2-Hydroxy-3-oxosuccinate + NADH + H+ (R06180, EC 1.1.1.93). Catalysed by tartrate dehydrogenase/decarboxylase / D-malate dehydrogenase: dmlA.
- 2-Fluorobenzoate <=> 2-Fluorocyclohexadiene-cis,cis-1,2-diol-1-carboxylate. 2-Fluorobenzoate + NADH + H+ + Oxygen <=> 2-Fluorocyclohexadiene-cis,cis-1,2-diol-1-carboxylate + NAD+ (R08100, EC 1.14.12.10). Catalysed by benzoate/toluate 1,2-dioxygenase subunit alpha: benA; benzoate/toluate 1,2-dioxygenase subunit beta: benB; benzoate/toluate 1,2-dioxygenase reductase component: benC.
- 3-Fluorobenzoate <=> 5-Fluorocyclohexadiene-cis,cis-1,2-diol-1-carboxylate. 3-Fluorobenzoate + NADH + H+ + Oxygen <=> 5-Fluorocyclohexadiene-cis,cis-1,2-diol-1-carboxylate + NAD+ (R08109, EC 1.14.12.10). Catalysed by benzoate/toluate 1,2-dioxygenase subunit alpha: benA; benzoate/toluate 1,2-dioxygenase subunit beta: benB; benzoate/toluate 1,2-dioxygenase reductase component: benC.
- 5-Fluorocyclohexadiene-cis,cis-1,2-diol-1-carboxylate <=> 4-Fluorocatechol. 5-Fluorocyclohexadiene-cis,cis-1,2-diol-1-carboxylate + NAD+ <=> 4-Fluorocatechol + NADH + CO2 + H+ (R08112, EC 1.3.1.25). Catalysed by dihydroxycyclohexadiene carboxylate dehydrogenase: benD.
- 4-Fluorocatechol <=> 3-Fluoro-cis,cis-muconate. 4-Fluorocatechol + Oxygen <=> 3-Fluoro-cis,cis-muconate (R08115, EC 1.13.11.1). Catalysed by catechol 1,2-dioxygenase: catA, catA2.
- 3-Fluoro-cis,cis-muconate <=> 4-Fluoromuconolactone (R08116, EC 5.5.1.1). Catalysed by muconate cycloisomerase: catB.
- 4-Fluorobenzoate <=> 4-Fluorocyclohexadiene-cis,cis-1,2-diol-1-carboxylate. 4-Fluorobenzoate + NADH + H+ + Oxygen <=> 4-Fluorocyclohexadiene-cis,cis-1,2-diol-1-carboxylate + NAD+ (R08110, EC 1.14.12.10). Catalysed by benzoate/toluate 1,2-dioxygenase subunit alpha: benA; benzoate/toluate 1,2-dioxygenase subunit beta: benB; benzoate/toluate 1,2-dioxygenase reductase component: benC.
- 4-Fluorocyclohexadiene-cis,cis-1,2-diol-1-carboxylate <=> 4-Fluorocatechol. 4-Fluorocyclohexadiene-cis,cis-1,2-diol-1-carboxylate + NAD+ <=> 4-Fluorocatechol + NADH + CO2 + H+ (R08113, EC 1.3.1.25). Catalysed by dihydroxycyclohexadiene carboxylate dehydrogenase: benD.
- Ethanol <=> Acetaldehyde. Ethanol + Ubiquinone <=> Acetaldehyde + Ubiquinol (R09479, EC 1.1.5.5). Catalysed by alcohol dehydrogenase (quinone), cytochrome c subunit: PP4_22070, gadA.
- FADH2 <=> FAD. FADH2 + NAD+ <=> FAD + NADH + H+ (R09748, EC 1.5.1.36). Catalysed by 4-hydroxyphenylacetate 3-hydroxylase, reductase component: PP4_18920.
- Reduced riboflavin <=> Riboflavin. Reduced riboflavin + NAD+ <=> Riboflavin + NADH + H+ (R09750, EC 1.5.1.36). Catalysed by 4-hydroxyphenylacetate 3-hydroxylase, reductase component: PP4_18920.
- 1D-chiro-Inositol <=> 1-Keto-D-chiro-inositol. 1D-chiro-Inositol + NAD+ <=> 1-Keto-D-chiro-inositol + NADH + H+ (R09951, EC 1.1.1.369). Catalysed by myo-inositol 2-dehydrogenase / D-chiro-inositol 1-dehydrogenase: idhA.
- Linamarin <=> Acetone cyanohydrin. Linamarin + H2O <=> Acetone cyanohydrin + beta-D-Glucose (R10040, EC 3.2.1.21). Catalysed by beta-glucosidase: bglX.
- (2-Amino-1-hydroxyethyl)phosphonate <=> Glycine. (2-Amino-1-hydroxyethyl)phosphonate + Oxygen <=> Glycine + Orthophosphate (R10722, EC 1.13.11.78). Catalysed by 2-amino-1-hydroxyethylphosphonate dioxygenase (glycine-forming): PP4_51980.
- L-Allothreonine <=> L-2-Amino-3-oxobutanoic acid. L-Allothreonine + NADP+ <=> L-2-Amino-3-oxobutanoic acid + NADPH + H+ (R10851, EC 1.1.1.381). Catalysed by 3-hydroxy acid dehydrogenase / malonic semialdehyde reductase: PP4_05220, PP4_49310.
- (S)-2-Aminobutanoate <=> 2-Oxobutanoate. (S)-2-Aminobutanoate + 2-Oxoglutarate <=> 2-Oxobutanoate + L-Glutamate (R10991, EC 2.6.1.42). Catalysed by branched-chain amino acid aminotransferase: ilvE.
- (S)-2-Aminobutanoate <=> gamma-L-Glutamyl-L-2-aminobutyrate. ATP + L-Glutamate + (S)-2-Aminobutanoate <=> ADP + Orthophosphate + gamma-L-Glutamyl-L-2-aminobutyrate (R10993, EC 6.3.2.2). Catalysed by glutamate---cysteine ligase: gshA.
- gamma-L-Glutamyl-L-2-aminobutyrate <=> Ophthalmate. ATP + gamma-L-Glutamyl-L-2-aminobutyrate + Glycine <=> ADP + Orthophosphate + Ophthalmate (R10994, EC 6.3.2.3). Catalysed by glutathione synthase: gshB.
- H. pylori KDO2-lipid IVA <=> Stearoyl-KDO2-lipid IVA. Octadecanoyl-[acyl-carrier protein] + H. pylori KDO2-lipid IVA <=> Stearoyl-KDO2-lipid IVA + Acyl-carrier protein (R12193, EC 2.3.1.-). Catalysed by Kdo2-lipid IVA lauroyltransferase/acyltransferase: PP4_00550, htrB.
- Acyl-[acyl-carrier protein] <=> Acyl phosphate. Acyl-[acyl-carrier protein] + Orthophosphate <=> Acyl phosphate + Acyl-carrier protein (R12240, EC 2.3.1.274). Catalysed by phosphate acyltransferase: plsX (PP4_38760).
- Daidzin <=> Daidzein. Daidzin + H2O <=> Daidzein + beta-D-Glucose (R13051, EC 3.2.1.21). Catalysed by beta-glucosidase: bglX.
- Acyl-[acyl-carrier protein] + Malonyl-[acyl-carrier protein] <=> 3-Oxoacyl-[acyl-carrier protein] + CO2 + Acyl-carrier protein (R02768, EC 2.3.1.179, 2.3.1.41). Catalysed by 3-oxoacyl-[acyl-carrier-protein] synthase I: fabB; 3-oxoacyl-[acyl-carrier-protein] synthase II: fabF.

Other genes on the map
- ccoN2 (PP4_15170): cbb3-type cytochrome c oxidase subunit CcoN2 [K00404; EC 7.1.1.9]
- ccoN1 (PP4_15210): cbb3-type cytochrome c oxidase subunit CcoN1 [K00404; EC 7.1.1.9]
- ccoO2 (PP4_15160): cbb3-type cytochrome c oxidase subunit CcoO2 [K00405]
- ccoO1 (PP4_15200): cbb3-type cytochrome c oxidase subunit CcoO1 [K00405]
- ccoP2 (PP4_15140): cbb3-type cytochrome c oxidase subunit CcoP2 [K00406]
- ccoP1 (PP4_15180): cbb3-type cytochrome c oxidase subunit CcoP1 [K00406]
- ccoQ2 (PP4_15150): cbb3-type cytochrome c oxidase subunit CcoQ2 [K00407]
- ccoQ1 (PP4_15190): cbb3-type cytochrome c oxidase subunit CcoQ1 [K00407]
- petA (PP4_08270): ubiquinol--cytochrome c reductase iron-sulfur subunit [K00411; EC 7.1.1.8]
- petB (PP4_08280): ubiquinol--cytochrome c reductase cytochrome b subunit [K00412]
- petC (PP4_08290): ubiquinol--cytochrome c reductase cytochrome c1 subunit [K00413]
- desA (PP4_02350): fatty acid desaturase [K00507; EC 1.14.19.1]
- atpB (PP4_54400): ATP synthase subunit a [K02108]
- atpF (PP4_54380): ATP synthase subunit b [K02109]
- atpH (PP4_54390): ATP synthase subunit c [K02110]
- atpA (PP4_54360): ATP synthase subunit alpha [K02111; EC 7.1.2.2, 7.2.2.1]
- atpB (PP4_54340): ATP synthase subunit beta [K02112; EC 7.1.2.2, 7.2.2.1]
- atpD (PP4_54370): ATP synthase subunit delta [K02113]
- atpC (PP4_54330): ATP synthase subunit epsilon [K02114]
- atpG (PP4_54350): ATP synthase subunit gamma [K02115]
- coxG (PP4_00960): cytochrome c oxidase assembly protein [K02258]
- coxA (PP4_00950): cytochrome c oxidase subunit I [K02274; EC 7.1.1.9]
- coxB (PP4_00940): cytochrome c oxidase subunit II [K02275; EC 7.1.1.9]
- coxC (PP4_00970): cytochrome c oxidase subunit III [K02276; EC 7.1.1.9]
- cyoC (PP4_44660): cytochrome o ubiquinol oxidase subunit III [K02299]
- cyoD (PP4_44650): cytochrome o ubiquinol oxidase subunit IV [K02300]
- waaC (PP4_03720): heptosyltransferase I [K02841; EC 2.4.99.23]
- waaF (PP4_03710): heptosyltransferase II [K02843; EC 2.4.99.24]
- waaG (PP4_03730): lipopolysaccharide core biosynthesis alpha-1,3-glucosyltransferase WaaG [K02844; EC 2.4.1.-]
- waaP (PP4_03740): lipopolysaccharide core sugar kinase WaaP [K02848; EC 2.7.1.235]
- ftsI (PP4_08410): peptidoglycan synthase FtsI [K03587; EC 3.4.16.4]
- mtgA (PP4_51720): monofunctional biosynthetic peptidoglycan transglycosylase [K03814; EC 2.4.99.28]
- vanA (PP4_20850): vanillate O-demethylase oxygenase subunit [K03862; EC 1.14.13.82]
- vanB (PP4_20840): vanillate O-demethylase reductase subunit [K03863]
- PP4_21840: putative oxidoreductase [K03885; EC 1.6.5.9]
- PP4_29520: putative oxidoreductase [K03885; EC 1.6.5.9]
- ndh (PP4_46310): NADH dehydrogenase [K03885; EC 1.6.5.9]
- mrcB (PP4_46610): penicillin-binding protein 1B [K05365; EC 2.4.99.28, 3.4.16.4]
- mrcA (PP4_51490): penicillin-binding protein 1A [K05366; EC 2.4.99.28, 3.4.16.4]
- pbpC (PP4_06440): penicillin-binding protein 1C [K05367; EC 2.4.99.28]
- mrdA (PP4_20750): penicillin-binding protein 2 [K05515; EC 3.4.16.4]
- mrdA (PP4_48740): penicillin-binding protein 2 [K05515; EC 3.4.16.4]
- dacC (PP4_48700): D-alanyl-D-alanine carboxypeptidase DacC [K07258; EC 3.4.16.4]
- dacB (PP4_37500): putative D-alanyl-D-alanine carboxypeptidase DacB [K07259; EC 3.4.16.4, 3.4.21.-]
- pvdA (PP4_20100): L-ornithine N5-oxygenase [K10531; EC 1.14.13.195, 1.14.13.196]
- pchP (PP4_51930): phosphorylcholine phosphatase [K21830; EC 3.1.3.75]

Modules complete in this genome
- Valine/isoleucine biosynthesis, pyruvate => valine / 2-oxobutanoate => isoleucine (M00019)
- Serine biosynthesis, glycerate-3P => serine (M00020)
- Cysteine biosynthesis, serine => cysteine (M00021)
- Shikimate pathway, phosphoenolpyruvate + erythrose-4P => chorismate (M00022)
- Tryptophan biosynthesis, chorismate => tryptophan (M00023)
- Phenylalanine biosynthesis, chorismate => phenylpyruvate => phenylalanine (M00024)
- Riboflavin biosynthesis, plants and bacteria, GTP => riboflavin/FMN/FAD (M00125)
- Histidine biosynthesis, PRPP => histidine (M00026)
- Ornithine biosynthesis, glutamate => ornithine (M00028)
- Pyrimidine degradation, uracil => beta-alanine, thymine => 3-aminoisobutanoate (M00046)
- De novo purine biosynthesis, PRPP + glutamine => IMP (M00048)
- Adenine ribonucleotide biosynthesis, IMP => ADP,ATP (M00049)
- Guanine ribonucleotide biosynthesis, IMP => GDP,GTP (M00050)
- Pyrimidine ribonucleotide biosynthesis, UMP => UDP/UTP,CDP/CTP (M00052)
- Cytochrome c oxidase, cbb3-type (M00156)
- Deoxyribonucleotide biosynthesis, ADP/GDP/CDP/UDP => dATP/dGTP/dCTP/dUTP (M00053)
- Leucine degradation, leucine => acetoacetate + acetyl-CoA (M00036)
- Tyrosine biosynthesis, chorismate => arogenate => tyrosine (M00040)
- beta-Oxidation, acyl-CoA synthesis (M00086)
- CMP-KDO biosynthesis, ribulose-5P => CMP-KDO (M00063)
- ADP-LDmanHep biosynthesis, sedoheptulose-7P => ADP-LDmanHep (M00064)
- Tyrosine degradation, tyrosine => homogentisate (M00044)
- Histidine degradation, histidine => N-formiminoglutamate => glutamate (M00045)
- NADH:quinone oxidoreductase, prokaryotes (M00144)
- Succinate dehydrogenase, prokaryotes (M00149)
- Citrate cycle, first carbon oxidation, oxaloacetate => 2-oxoglutarate (M00010)
- Citrate cycle, second carbon oxidation, 2-oxoglutarate => oxaloacetate (M00011)
- Glyoxylate cycle (M00012)
- Glycolysis, core module involving three-carbon compounds (M00002)
- Gluconeogenesis, oxaloacetate => fructose-6P (M00003)
- Pentose phosphate pathway (Pentose phosphate cycle) (M00004)
- PRPP biosynthesis, ribose-5P => PRPP (M00005)
- Pentose phosphate pathway, oxidative phase, glucose-6P => ribulose-5P (M00006)
- NAD biosynthesis, aspartate => quinolinate => NAD (M00115)
- Ubiquinone biosynthesis, prokaryotes, chorismate (+ polyprenyl-PP) => ubiquinol (M00117)
- Glutathione biosynthesis, glutamate => glutathione (M00118)
- Pentose phosphate pathway, non-oxidative phase, fructose-6P => ribose-5P (M00007)
- Entner-Doudoroff pathway, glucose-6P => glyceraldehyde-3P + pyruvate (M00008)
- Citrate cycle (TCA cycle, Krebs cycle) (M00009)
- Proline biosynthesis, glutamate => proline (M00015)
- Lysine biosynthesis, succinyl-DAP pathway, aspartate => lysine (M00016)
- Threonine biosynthesis, aspartate => homoserine => threonine (M00018)
- Coenzyme A biosynthesis, pantothenate => CoA (M00120)
- Heme biosynthesis, plants and bacteria, glutamate => heme (M00121)
- Cobalamin biosynthesis, cobyrinate a,c-diamide => cobalamin (M00122)
- Biotin biosynthesis, pimeloyl-ACP/CoA => biotin (M00123)
- Pyridoxal phosphate biosynthesis, erythrose-4P => pyridoxal-P (M00124)
- Assimilatory sulfate reduction, sulfate => H2S (M00176)
- Homoprotocatechuate degradation, homoprotocatechuate => 2-oxohept-3-enedioate (M00533)
- Cytochrome bc1 complex respiratory unit (M00151)
- Cytochrome c oxidase, prokaryotes (M00155)
- UDP-Glc biosynthesis, Glc => UDP-Glc (M00549)
- Betaine biosynthesis, choline => betaine (M00555)
- Glycine cleavage system (M00621)
- Cytochrome o ubiquinol oxidase (M00417)
- Benzoate degradation, benzoate => catechol / methylbenzoate => methylcatechol (M00551)
- Nicotinate degradation, nicotinate => fumarate (M00622)
- Catechol ortho-cleavage, catechol => 3-oxoadipate (M00568)
- Isoleucine biosynthesis, threonine => 2-oxobutanoate => isoleucine (M00570)
- F-type ATPase, prokaryotes and chloroplasts (M00157)
- Leucine biosynthesis, 2-oxoisovalerate => 2-oxoisocaproate (M00432)
- Fatty acid biosynthesis, initiation (M00082)
- Fatty acid biosynthesis, elongation (M00083)
- CAM (Crassulacean acid metabolism), dark (M00168)
- Pyruvate oxidation, pyruvate => acetyl-CoA (M00307)
- beta-Oxidation (M00087)
- Phosphatidylethanolamine (PE) biosynthesis, PA => PS => PE (M00093)
- Arginine biosynthesis, ornithine => arginine (M00844)
- Siroheme biosynthesis, glutamyl-tRNA => siroheme (M00846)
- dTDP-L-Rha biosynthesis, Glc-1P => dTDP-L-Rha (M00793)
- Arginine succinyltransferase pathway, arginine => glutamate (M00879)
- Lipoic acid biosynthesis, plants and bacteria, octanoyl-ACP => dihydrolipoyl-E2/H (M00881)
- Molybdenum cofactor biosynthesis, GTP => molybdenum cofactor (M00880)
- Pyrimidine deoxyribonucleotide biosynthesis, UDP => dTTP (M00938)
- Betaine degradation, bacteria, betaine => pyruvate (M00975)
- Hydroxyproline degradation, trans-4-hydroxy-L-proline => 2-oxoglutarate (M00948)
- Proline degradation, proline => glutamate (M00970)
- Lysine degradation, bacteria, L-lysine => glutarate => succinate/acetyl-CoA (M00957)
- Guanine ribonucleotide degradation, GMP => Urate (M00959)
- Lysine degradation, bacteria, L-lysine => D-lysine => succinate (M00960)
- UDP-GlcNAc biosynthesis, prokaryotes, Fru-6P => UDP-GlcNAc (M00909)
- Adenine ribonucleotide degradation, AMP => Urate (M00958)
- UDP-MurNAc biosynthesis, Fru-6P => UDP-MurNAc (M00995)
- PreQ1 biosynthesis, GTP => 7-Aminomethyl-7-deazaguanine (M00988)
- UDP-GlcA/GalA biosynthesis, UDP-Glc => UDP-GlcA => UDP-GalA (M00999)
- UDP-QuiNAc biosynthesis, UDP-GlcNAc => UDP-QuiNAc (M01009)
- UDP-ManNAcA biosynthesis, UDP-GlcNAc => UDP-ManNAcA (M01014)
- UDP-MurNAc biosynthesis, anhMurNAc => UDP-MurNAc (M00996)
- Methylcitrate cycle (M00982)
- GDP-Man biosynthesis, Fru-6P => GDP-Man (M01000)
